A KEGG organism pathway
Organism: Akanthomyces muscarius (Eukaryotes > Fungi > Ascomycetes > Sordariomycetes) (part 9 of 9)
Projected from a reference pathway through KEGG orthologs, so not all of it need apply to this organism.

Further reactions
- O-Acetyl-L-homoserine <=> L-Homocysteine. O-Acetyl-L-homoserine + Thiosulfate + Thioredoxin + H+ <=> L-Homocysteine + Sulfite + Thioredoxin disulfide + Acetate (R02026). Catalysed by cystathionine gamma-synthase: LMH87_005794, LMH87_007863.
- Imidazole-4-acetaldehyde <=> Imidazole-4-acetate. Imidazole-4-acetaldehyde + NAD+ + H2O <=> Imidazole-4-acetate + NADH + H+ (R04065, EC 1.2.1.3). Catalysed by aldehyde dehydrogenase (NAD+): LMH87_003076, LMH87_005898, LMH87_007207, LMH87_011087.
- N-Methylhistamine <=> Methylimidazole acetaldehyde. N-Methylhistamine + H2O + Oxygen <=> Methylimidazole acetaldehyde + Ammonia + Hydrogen peroxide (R04674, EC 1.4.3.4). Catalysed by monoamine oxidase: LMH87_006457, LMH87_010726.
- D-Mannitol 1-phosphate <=> D-Fructose 6-phosphate. D-Mannitol 1-phosphate + NAD+ <=> D-Fructose 6-phosphate + NADH + H+ (R00758, EC 1.1.1.17). Catalysed by mannitol-1-phosphate 5-dehydrogenase: LMH87_010054.
- 5alpha-Pregnane-3,20-dione <=> Progesterone. 5alpha-Pregnane-3,20-dione + NADP+ <=> Progesterone + NADPH + H+ (R02208, EC 1.3.1.22). Catalysed by 3-oxo-5-alpha-steroid 4-dehydrogenase 3 / polyprenol reductase: LMH87_003550.
- Arachidonate <=> Phosphatidylcholine. Phosphatidylcholine + H2O <=> 1-Acyl-sn-glycero-3-phosphocholine + Arachidonate (R01317, EC 3.1.1.4). Catalysed by TAG lipase / steryl ester hydrolase / phospholipase A2 / LPA acyltransferase: LMH87_005906; cytosolic phospholipase A2: LMH87_006958.
- Nicotinamide-beta-riboside <=> Nicotinamide D-ribonucleotide. Nicotinamide D-ribonucleotide + H2O <=> Nicotinamide-beta-riboside + Orthophosphate (R02323, EC 3.1.3.5, 3.1.3.-). Catalysed by 5'/3'-nucleotidase: LMH87_008132; IMP and pyridine-specific 5'-nucleotidase: LMH87_001876; pyrimidine and pyridine-specific 5'-nucleotidase: LMH87_006269.
- Nicotinamide D-ribonucleotide <=> NAD+. NAD+ + H2O <=> AMP + Nicotinamide D-ribonucleotide (R00103, EC 3.6.1.22). Catalysed by NAD+ diphosphatase: LMH87_009704.
- Nicotinamide D-ribonucleotide <=> NAD+. ATP + Nicotinamide D-ribonucleotide <=> Diphosphate + NAD+ (R00137, EC 2.7.7.1, 2.7.7.18). Catalysed by nicotinamide mononucleotide adenylyltransferase: LMH87_010305, LMH87_012111; nicotinamide-nucleotide adenylyltransferase: LMH87_003276.
- Nicotinamide-beta-riboside <=> Nicotinamide D-ribonucleotide. ATP + Nicotinamide-beta-riboside <=> ADP + Nicotinamide D-ribonucleotide (R02324, EC 2.7.1.22). Catalysed by nicotinamide/nicotinate riboside kinase: LMH87_003506.
- L-Rhamnofuranose <=> L-Rhamnono-1,4-lactone. L-Rhamnofuranose + NAD+ <=> L-Rhamnono-1,4-lactone + NADH + H+ (R03942, EC 1.1.1.173). Catalysed by L-rhamnose 1-dehydrogenase: LMH87_000967, LMH87_002840.
- L-Rhamnono-1,4-lactone <=> L-Rhamnonate. L-Rhamnono-1,4-lactone + H2O <=> L-Rhamnonate (R03772, EC 3.1.1.65). Catalysed by L-rhamnono-1,4-lactonase: LMH87_004848.
- L-Rhamnonate <=> 2-Dehydro-3-deoxy-L-rhamnonate. L-Rhamnonate <=> 2-Dehydro-3-deoxy-L-rhamnonate + H2O (R03774, EC 4.2.1.90). Catalysed by L-rhamnonate dehydratase: LMH87_000966.
- 2-Dehydro-3-deoxy-L-rhamnonate <=> (S)-Lactaldehyde. 2-Dehydro-3-deoxy-L-rhamnonate <=> (S)-Lactaldehyde + Pyruvate (R02261, EC 4.1.2.53). Catalysed by 2-keto-3-deoxy-L-rhamnonate aldolase: LMH87_007897.
- Deoxycytidine <=> Deoxyuridine. Deoxycytidine + H2O <=> Deoxyuridine + Ammonia (R02485, EC 3.5.4.5). Catalysed by cytidine deaminase: LMH87_003780.
- Deoxyuridine <=> dUMP. dUMP + H2O <=> Deoxyuridine + Orthophosphate (R02102, EC 3.1.3.5, 3.1.3.89). Catalysed by 5'/3'-nucleotidase: LMH87_008132; 5'-deoxynucleotidase: LMH87_010017.
- Cinnamoyl-CoA <=> trans-Cinnamate. ATP + trans-Cinnamate + CoA <=> AMP + Diphosphate + Cinnamoyl-CoA (R02255, EC 6.2.1.12). Catalysed by 4-coumarate--CoA ligase: LMH87_005357.
- (R)-S-Lactoylglutathione <=> Methylglyoxal. (R)-S-Lactoylglutathione <=> Glutathione + Methylglyoxal (R02530, EC 4.4.1.5). Catalysed by lactoylglutathione lyase: LMH87_010979, LMH87_011643.
- N-Trimethyl-2-aminoethylphosphonate <=> CMP-N-trimethyl-2-aminoethylphosphonate. CTP + N-Trimethyl-2-aminoethylphosphonate <=> Diphosphate + CMP-N-trimethyl-2-aminoethylphosphonate (R02590, EC 2.7.7.15). Catalysed by choline-phosphate cytidylyltransferase: LMH87_000932.
- beta-D-Fructose 6-phosphate <=> alpha-D-Glucose 6-phosphate. alpha-D-Glucose 6-phosphate <=> beta-D-Fructose 6-phosphate (R02740, EC 5.3.1.9). Catalysed by glucose-6-phosphate isomerase: LMH87_010053.
- 2-Deoxy-D-ribose 5-phosphate <=> Deoxyribose. 2-Deoxy-D-ribose 5-phosphate + ADP <=> Deoxyribose + ATP (R02750, EC 2.7.1.15). Catalysed by ribokinase: LMH87_006221.
- 3-Oxoacyl-[acyl-carrier protein] <=> (3R)-3-Hydroxyacyl-[acyl-carrier protein]. (3R)-3-Hydroxyacyl-[acyl-carrier protein] + NADP+ <=> 3-Oxoacyl-[acyl-carrier protein] + NADPH + H+ (R02767, EC 1.1.1.100, 1.1.1.-). Catalysed by 3-oxoacyl-[acyl-carrier protein] reductase: LMH87_001153, LMH87_003394, LMH87_004478; carbonyl reductase 4 / 3-oxoacyl-[acyl-carrier protein] reductase beta subunit: LMH87_000459.
- XTP <=> Xanthosine 5'-phosphate. XTP + H2O <=> Xanthosine 5'-phosphate + Diphosphate (R02720, EC 3.6.1.66). Catalysed by XTP/dITP diphosphohydrolase: LMH87_004522.
- 5-Hydroxyindoleacetaldehyde <=> Serotonin. Serotonin + H2O + Oxygen <=> 5-Hydroxyindoleacetaldehyde + Ammonia + Hydrogen peroxide (R02908, EC 1.4.3.4). Catalysed by monoamine oxidase: LMH87_006457, LMH87_010726.
- Pantetheine <=> Pantetheine 4'-phosphate. ATP + Pantetheine <=> ADP + Pantetheine 4'-phosphate (R02971, EC 2.7.1.33). Catalysed by type II pantothenate kinase: LMH87_002374.
- Leukotriene B4 <=> Leukotriene A4. Leukotriene A4 + H2O <=> Leukotriene B4 (R03057, EC 3.3.2.6). Catalysed by leukotriene-A4 hydrolase: LMH87_007403.
- 3-Mercaptolactate <=> Mercaptopyruvate. 3-Mercaptolactate + NAD+ <=> Mercaptopyruvate + NADH + H+ (R03104, EC 1.1.1.27). Catalysed by L-lactate dehydrogenase: LMH87_010700.
- O-Acetyl-L-homoserine <=> L-Cystathionine. O-Acetyl-L-homoserine + L-Cysteine <=> L-Cystathionine + Acetate (R03217, EC 2.5.1.48). Catalysed by cystathionine gamma-synthase: LMH87_005794, LMH87_007863.
- 4-Trimethylammoniobutanal <=> 4-Trimethylammoniobutanoate. 4-Trimethylammoniobutanal + NAD+ + H2O <=> 4-Trimethylammoniobutanoate + NADH + H+ (R03283, EC 1.2.1.3). Catalysed by aldehyde dehydrogenase (NAD+): LMH87_003076, LMH87_005898, LMH87_007207, LMH87_011087.
- Pseudouridine <=> Pseudouridine 5'-phosphate. ATP + Pseudouridine <=> ADP + Pseudouridine 5'-phosphate (R03315, EC 2.7.1.83). Catalysed by pseudouridylate synthase / pseudouridine kinase: LMH87_005175.
- N6,N6,N6-Trimethyl-L-lysine <=> (3S)-3-Hydroxy-N6,N6,N6-trimethyl-L-lysine. N6,N6,N6-Trimethyl-L-lysine + 2-Oxoglutarate + Oxygen <=> (3S)-3-Hydroxy-N6,N6,N6-trimethyl-L-lysine + Succinate + CO2 (R03451, EC 1.14.11.8). Catalysed by trimethyllysine dioxygenase: LMH87_002592.
- 2-Hydroxyglutarate <=> 2-Oxoglutarate. 2-Hydroxyglutarate + FAD <=> 2-Oxoglutarate + FADH2 (R03534, EC 1.1.99.2). Catalysed by 2-hydroxyglutarate dehydrogenase: LMH87_006236.
- 3'-AMP <=> Adenosine. 3'-AMP + H2O <=> Adenosine + Orthophosphate (R01562, EC 3.1.3.6). Catalysed by 5'/3'-nucleotidase: LMH87_008132.
- 3'-UMP <=> Uridine. 3'-UMP + H2O <=> Uridine + Orthophosphate (R01877, EC 3.1.3.6). Catalysed by 5'/3'-nucleotidase: LMH87_008132.
- Cyanate <=> Carbamate. Cyanate + H+ + HCO3- <=> CO2 + Carbamate (R03546, EC 4.2.1.104). Catalysed by cyanate lyase: LMH87_007868.
- Carbamate <=> Carbamoyl phosphate. ATP + Carbamate <=> ADP + Carbamoyl phosphate (R01395, EC 6.3.5.5). Catalysed by carbamoyl-phosphate synthase large subunit: LMH87_011487; carbamoyl-phosphate synthase small subunit: LMH87_006693; carbamoyl-phosphate synthase / aspartate carbamoyltransferase: LMH87_006695.
- D-Allose 6-phosphate <=> D-Allulose 6-phosphate (R09030, EC 5.3.1.6). Catalysed by ribose 5-phosphate isomerase B: LMH87_001273, LMH87_003446.
- Linoleate <=> Phosphatidylcholine. Phosphatidylcholine + H2O <=> 1-Acyl-sn-glycero-3-phosphocholine + Linoleate (R07064, EC 3.1.1.4). Catalysed by TAG lipase / steryl ester hydrolase / phospholipase A2 / LPA acyltransferase: LMH87_005906; cytosolic phospholipase A2: LMH87_006958.
- Glutaminyl-tRNA <=> L-Glutamine. ATP + L-Glutamine + tRNA(Gln) <=> AMP + Diphosphate + Glutaminyl-tRNA (R03652, EC 6.1.1.18). Catalysed by glutaminyl-tRNA synthetase: LMH87_008023.
- 5,6-Dihydroxyindole <=> Indole-5,6-quinone. 2 5,6-Dihydroxyindole + Oxygen <=> 2 Indole-5,6-quinone + 2 H2O (R04884, EC 1.14.18.1). Catalysed by tyrosinase: LMH87_004738, LMH87_005347, LMH87_009957.
- Aminoacetone <=> Methylglyoxal. Aminoacetone + H2O + Oxygen <=> Methylglyoxal + Ammonia + Hydrogen peroxide (R02529, EC 1.4.3.21, 1.4.3.4). Catalysed by monoamine oxidase: LMH87_006457, LMH87_010726; primary-amine oxidase: LMH87_007774, LMH87_008789, LMH87_011231, LMH87_012082.
- Phylloquinone <=> Phylloquinol. Phylloquinone + NADH + H+ <=> Phylloquinol + NAD+ (R03816, EC 1.6.5.2). Catalysed by NAD(P)H dehydrogenase (quinone): LMH87_005392.
- Tryparedoxin <=> Tryparedoxin disulfide. 2'-Deoxyribonucleoside diphosphate + Tryparedoxin disulfide + H2O <=> Ribonucleoside diphosphate + Tryparedoxin (R08363, EC 1.17.4.1). Catalysed by ribonucleoside-diphosphate reductase subunit M1: LMH87_003415; ribonucleoside-diphosphate reductase subunit M2: LMH87_008144.
- Protein lysine <=> Protein N6-methyl-L-lysine. Protein lysine + S-Adenosyl-L-methionine <=> Protein N6-methyl-L-lysine + S-Adenosyl-L-homocysteine (R03875, EC 2.1.1.354, 2.1.1.355, 2.1.1.359, 2.1.1.360). Catalysed by [histone H3]-lysine4 N-trimethyltransferase ASH1L: LMH87_001898; [histone H3]-lysine9 N-trimethyltransferase SUV39H: LMH87_001006; [histone H3]-lysine4 N-trimethyltransferase SETD1: LMH87_004552; [histone H3]-lysine79 N-trimethyltransferase: LMH87_011882; [histone H3]-lysine36 N-trimethyltransferase: LMH87_012234.
- Protein N6-methyl-L-lysine <=> Protein N6,N6-dimethyl-L-lysine. S-Adenosyl-L-methionine + Protein N6-methyl-L-lysine <=> S-Adenosyl-L-homocysteine + Protein N6,N6-dimethyl-L-lysine (R04866, EC 2.1.1.354, 2.1.1.355, 2.1.1.359, 2.1.1.360, 2.1.1.362). Catalysed by [histone H3]-lysine4 N-trimethyltransferase ASH1L: LMH87_001898; [histone H3]-lysine9 N-trimethyltransferase SUV39H: LMH87_001006; [histone H3]-lysine4 N-trimethyltransferase SETD1: LMH87_004552; [histone H3]-lysine79 N-trimethyltransferase: LMH87_011882; [histone H4]-N-methyl-L-lysine20 N-methyltransferase: LMH87_008308; [histone H3]-lysine36 N-trimethyltransferase: LMH87_012234.
- Protein N6,N6-dimethyl-L-lysine <=> Protein N6,N6,N6-trimethyl-L-lysine. S-Adenosyl-L-methionine + Protein N6,N6-dimethyl-L-lysine <=> S-Adenosyl-L-homocysteine + Protein N6,N6,N6-trimethyl-L-lysine (R04867, EC 2.1.1.354, 2.1.1.355, 2.1.1.359, 2.1.1.360). Catalysed by [histone H3]-lysine4 N-trimethyltransferase ASH1L: LMH87_001898; [histone H3]-lysine9 N-trimethyltransferase SUV39H: LMH87_001006; [histone H3]-lysine4 N-trimethyltransferase SETD1: LMH87_004552; [histone H3]-lysine79 N-trimethyltransferase: LMH87_011882; [histone H3]-lysine36 N-trimethyltransferase: LMH87_012234.
- Glutaminyl-tRNA <=> L-Glutamyl-tRNA(Gln). Glutaminyl-tRNA + L-Glutamate + Orthophosphate + ADP <=> L-Glutamyl-tRNA(Gln) + L-Glutamine + ATP + H2O (R03905, EC 6.3.5.7). Catalysed by aspartyl-tRNA(Asn)/glutamyl-tRNA(Gln) amidotransferase subunit A: LMH87_002069, LMH87_003409, LMH87_011211; aspartyl-tRNA(Asn)/glutamyl-tRNA(Gln) amidotransferase subunit B: LMH87_005454.
- 3'-CMP <=> Cytidine. 3'-CMP + H2O <=> Cytidine + Orthophosphate (R02370, EC 3.1.3.6). Catalysed by 5'/3'-nucleotidase: LMH87_008132.
- 3-Hydroxyisovaleryl-CoA <=> 3-Methylcrotonyl-CoA. 3-Hydroxyisovaleryl-CoA <=> 3-Methylcrotonyl-CoA + H2O (R04137, EC 4.2.1.17). Catalysed by enoyl-CoA hydratase: LMH87_003437, LMH87_004149.
- Globoside <=> alpha-D-Galactosyl-(1->4)-beta-D-galactosyl-(1->4)-beta-D-glucosyl-(1<->1)-ceramide. alpha-D-Galactosyl-(1->4)-beta-D-galactosyl-(1->4)-beta-D-glucosyl-(1<->1)-ceramide + N-Acetyl-D-galactosamine <=> Globoside + H2O (R04184, EC 3.2.1.52). Catalysed by hexosaminidase: LMH87_001338, LMH87_007836, LMH87_007915, LMH87_007924, LMH87_009265, LMH87_010631, LMH87_011369.
- alpha-D-Galactosyl-(1->4)-beta-D-galactosyl-(1->4)-beta-D-glucosyl-(1<->1)-ceramide <=> Lactosylceramide. alpha-D-Galactosyl-(1->4)-beta-D-galactosyl-(1->4)-beta-D-glucosyl-(1<->1)-ceramide + H2O <=> D-Galactose + Lactosylceramide (R03618, EC 3.2.1.22). Catalysed by alpha-galactosidase: LMH87_001228, LMH87_002162, LMH87_005690, LMH87_009304, LMH87_010952, LMH87_011107.
- (2S,3S)-3-Hydroxy-2-methylbutanoyl-CoA <=> 2-Methylacetoacetyl-CoA. (2S,3S)-3-Hydroxy-2-methylbutanoyl-CoA + NAD+ <=> 2-Methylacetoacetyl-CoA + NADH + H+ (R04203, EC 1.1.1.35). Catalysed by 3-hydroxyacyl-CoA dehydrogenase: LMH87_001851.
- (2S,3S)-3-Hydroxy-2-methylbutanoyl-CoA <=> 2-Methylbut-2-enoyl-CoA. (2S,3S)-3-Hydroxy-2-methylbutanoyl-CoA <=> 2-Methylbut-2-enoyl-CoA + H2O (R04204, EC 4.2.1.17). Catalysed by enoyl-CoA hydratase: LMH87_003437, LMH87_004149.
- 2-Methylbut-2-enoyl-CoA <=> (S)-2-Methylbutanoyl-CoA. (S)-2-Methylbutanoyl-CoA + Acceptor <=> 2-Methylbut-2-enoyl-CoA + Reduced acceptor (R03172, EC 1.3.8.5, 1.3.8.7). Catalysed by acyl-CoA dehydrogenase: LMH87_002699, LMH87_011150; short-chain 2-methylacyl-CoA dehydrogenase: LMH87_012253.
- 2-Aminoethylphosphonate <=> CMP-2-aminoethylphosphonate. CTP + 2-Aminoethylphosphonate <=> Diphosphate + CMP-2-aminoethylphosphonate (R04247, EC 2.7.7.14). Catalysed by ethanolamine-phosphate cytidylyltransferase: LMH87_000048.
- CMP-2-aminoethylphosphonate <=> Diacylglyceryl-2-aminoethylphosphonate. CMP-2-aminoethylphosphonate + 1,2-Diacyl-sn-glycerol <=> CMP + Diacylglyceryl-2-aminoethylphosphonate (R04920, EC 2.7.8.1). Catalysed by ethanolaminephosphotransferase: LMH87_002395, LMH87_006814.
- O-1-Alk-1-enyl-2-acyl-sn-glycero-3-phosphoethanolamine <=> 1-Alkenyl-2-acylglycerol. O-1-Alk-1-enyl-2-acyl-sn-glycero-3-phosphoethanolamine + H2O <=> 1-Alkenyl-2-acylglycerol + Ethanolamine phosphate (R07381, EC 3.1.4.3). Catalysed by phospholipase C: LMH87_001326, LMH87_001336, LMH87_001353, LMH87_002360.
- O-1-Alk-1-enyl-2-acyl-sn-glycero-3-phosphoethanolamine <=> 1-Alkenyl-2-acylglycerol. O-1-Alk-1-enyl-2-acyl-sn-glycero-3-phosphoethanolamine + CMP <=> 1-Alkenyl-2-acylglycerol + CDP-ethanolamine (R07384, EC 2.7.8.1). Catalysed by ethanolaminephosphotransferase: LMH87_002395, LMH87_006814.
- O-1-Alk-1-enyl-2-acyl-sn-glycero-3-phosphoethanolamine <=> 2-Acyl-1-(1-alkenyl)-sn-glycero-3-phosphate. O-1-Alk-1-enyl-2-acyl-sn-glycero-3-phosphoethanolamine + H2O <=> 2-Acyl-1-(1-alkenyl)-sn-glycero-3-phosphate + Ethanolamine (R07385, EC 3.1.4.4). Catalysed by phospholipase D1/2: LMH87_000847, LMH87_006264, LMH87_006946.
- N-Acetyl-D-galactosaminyl-(N-acetylneuraminyl)-D-galactosyl-D-glucosylceramide <=> GM3. N-Acetyl-D-galactosaminyl-(N-acetylneuraminyl)-D-galactosyl-D-glucosylceramide + H2O <=> GM3 + N-Acetyl-D-galactosamine (R04586, EC 3.2.1.52). Catalysed by hexosaminidase: LMH87_001338, LMH87_007836, LMH87_007915, LMH87_007924, LMH87_009265, LMH87_010631, LMH87_011369.
- 5-Hydroxyindoleacetaldehyde <=> 5-Hydroxyindoleacetate. 5-Hydroxyindoleacetaldehyde + NAD+ + H2O <=> 5-Hydroxyindoleacetate + H+ + NADH (R04903, EC 1.2.1.3). Catalysed by aldehyde dehydrogenase (NAD+): LMH87_003076, LMH87_005898, LMH87_007207, LMH87_011087.
- 5-Hydroxykynurenamine <=> 4,6-Dihydroxyquinoline. 5-Hydroxykynurenamine + H2O + Oxygen <=> 4,6-Dihydroxyquinoline + Ammonia + Hydrogen peroxide + H2O (R04908, EC 1.4.3.4). Catalysed by monoamine oxidase: LMH87_006457, LMH87_010726.
- 5-Hydroxykynurenamine <=> 5-Hydroxykynurenine. 5-Hydroxykynurenamine + CO2 <=> 5-Hydroxykynurenine (R04909, EC 4.1.1.28). Catalysed by aromatic-L-amino-acid/L-tryptophan decarboxylase: LMH87_006574.
- Se-Methyl-L-selenocysteine <=> Methaneselenol. Se-Methyl-L-selenocysteine + H2O <=> Pyruvate + Ammonia + Methaneselenol (R09366, EC 4.4.1.1). Catalysed by cystathionine gamma-lyase: LMH87_011530.
- L-Selenocysteine <=> L-Selenocystathionine. O-Phosphorylhomoserine + L-Selenocysteine <=> L-Selenocystathionine + Orthophosphate (R04944, EC 2.5.1.48). Catalysed by cystathionine gamma-synthase: LMH87_005794, LMH87_007863.
- L-Selenocystathionine <=> Selenohomocysteine. L-Selenocystathionine + H2O <=> Selenohomocysteine + Ammonia + Pyruvate (R04941, EC 4.4.1.13). Catalysed by cysteine-S-conjugate beta-lyase: LMH87_006993.
- Selenohomocysteine <=> L-Selenomethionine. Selenohomocysteine + 5-Methyltetrahydropteroyltri-L-glutamate <=> L-Selenomethionine + Tetrahydropteroyltri-L-glutamate (R09365, EC 2.1.1.14). Catalysed by 5-methyltetrahydropteroyltriglutamate--homocysteine methyltransferase: LMH87_000271.
- L-Selenomethionine <=> Methaneselenol. L-Selenomethionine + H2O <=> Methaneselenol + Ammonia + 2-Oxobutanoate (R04770, EC 4.4.1.1). Catalysed by cystathionine gamma-lyase: LMH87_011530.
- L-Selenomethionine <=> Selenomethionyl-tRNA(Met). ATP + L-Selenomethionine + tRNA(Met) <=> AMP + Diphosphate + Selenomethionyl-tRNA(Met) (R04773, EC 6.1.1.10). Catalysed by methionyl-tRNA synthetase: LMH87_003023, LMH87_012265.
- L-Selenocysteine <=> L-Selenocystathionine. O-Succinyl-L-homoserine + L-Selenocysteine <=> L-Selenocystathionine + Succinate (R04946, EC 2.5.1.48). Catalysed by cystathionine gamma-synthase: LMH87_005794, LMH87_007863.
- GA2 <=> Lactosylceramide. GA2 + H2O <=> Lactosylceramide + N-Acetyl-D-galactosamine (R03492, EC 3.2.1.52). Catalysed by hexosaminidase: LMH87_001338, LMH87_007836, LMH87_007915, LMH87_007924, LMH87_009265, LMH87_010631, LMH87_011369.
- Guanosine 3'-phosphate <=> Guanosine. Guanosine 3'-phosphate + H2O <=> Guanosine + Orthophosphate (R02148, EC 3.1.3.6). Catalysed by 5'/3'-nucleotidase: LMH87_008132.
- trans-3-Chloroacrylic acid <=> trans-3-Chloroallyl aldehyde. trans-3-Chloroallyl aldehyde + H2O <=> trans-3-Chloroacrylic acid + 2 H+ (R05237, EC 1.2.1.3). Catalysed by aldehyde dehydrogenase (NAD+): LMH87_003076, LMH87_005898, LMH87_007207, LMH87_011087.
- trans-3-Chloroallyl aldehyde <=> trans-3-Chloro-2-propene-1-ol. trans-3-Chloro-2-propene-1-ol + NAD+ <=> trans-3-Chloroallyl aldehyde + NADH + H+ (R05233, EC 1.1.1.1). Catalysed by S-(hydroxymethyl)glutathione dehydrogenase / alcohol dehydrogenase: LMH87_009407; alcohol dehydrogenase, propanol-preferring: LMH87_008624, LMH87_009680.
- cis-3-Chloroacrylic acid <=> cis-3-Chloroallyl aldehyde. cis-3-Chloroallyl aldehyde + H2O <=> cis-3-Chloroacrylic acid + 2 H+ (R05238, EC 1.2.1.3). Catalysed by aldehyde dehydrogenase (NAD+): LMH87_003076, LMH87_005898, LMH87_007207, LMH87_011087.
- cis-3-Chloroallyl aldehyde <=> cis-3-Chloro-2-propene-1-ol. cis-3-Chloro-2-propene-1-ol + NAD+ <=> cis-3-Chloroallyl aldehyde + NADH + H+ (R05234, EC 1.1.1.1). Catalysed by S-(hydroxymethyl)glutathione dehydrogenase / alcohol dehydrogenase: LMH87_009407; alcohol dehydrogenase, propanol-preferring: LMH87_008624, LMH87_009680.
- Chloroacetic acid <=> Chloroacetaldehyde. Chloroacetaldehyde + NAD+ + H2O <=> Chloroacetic acid + NADH + H+ (R05286, EC 1.2.1.3). Catalysed by aldehyde dehydrogenase (NAD+): LMH87_003076, LMH87_005898, LMH87_007207, LMH87_011087.
- 1-Phosphatidyl-1D-myo-inositol 3,5-bisphosphate <=> 1-Phosphatidyl-1D-myo-inositol 3-phosphate. ATP + 1-Phosphatidyl-1D-myo-inositol 3-phosphate <=> ADP + 1-Phosphatidyl-1D-myo-inositol 3,5-bisphosphate (R05802, EC 2.7.1.150). Catalysed by 1-phosphatidylinositol-3-phosphate 5-kinase: LMH87_006760.
- L-Allothreonine <=> Glycine. L-Allothreonine <=> Glycine + Acetaldehyde (R06171, EC 4.1.2.48). Catalysed by threonine aldolase: LMH87_000034, LMH87_002777, LMH87_009961.
- D-Arabitol <=> D-Ribulose. D-Arabitol + NAD+ <=> D-Ribulose + NADH + H+ (R07134, EC 1.1.1.250). Catalysed by D-arabinitol 2-dehydrogenase: LMH87_002231.
- D-Sorbitol <=> L-Sorbose. D-Sorbitol + NADP+ <=> L-Sorbose + NADPH + H+ (R07346, EC 1.1.1.289). Catalysed by sorbose reductase: LMH87_003094, LMH87_005672, LMH87_012147.
- 1-(1-Alkenyl)-sn-glycero-3-phosphoethanolamine <=> O-1-Alk-1-enyl-2-acyl-sn-glycero-3-phosphoethanolamine. O-1-Alk-1-enyl-2-acyl-sn-glycero-3-phosphoethanolamine + H2O <=> 1-(1-Alkenyl)-sn-glycero-3-phosphoethanolamine + Carboxylate (R07379, EC 3.1.1.4). Catalysed by TAG lipase / steryl ester hydrolase / phospholipase A2 / LPA acyltransferase: LMH87_005906; cytosolic phospholipase A2: LMH87_006958.
- (R)-Lipoate <=> Lipoyl-AMP. ATP + (R)-Lipoate <=> Diphosphate + Lipoyl-AMP (R07770, EC 6.3.1.20). Catalysed by lipoate---protein ligase: LMH87_003253.
- Phosphatidylinositol-3,4,5-trisphosphate <=> 1-Phosphatidyl-1D-myo-inositol 3,4-bisphosphate. Phosphatidylinositol-3,4,5-trisphosphate + H2O <=> 1-Phosphatidyl-1D-myo-inositol 3,4-bisphosphate + Orthophosphate (R09827, EC 3.1.3.36). Catalysed by inositol polyphosphate 5-phosphatase INPP5B/F: LMH87_009298; synaptojanin: LMH87_012154.
- Linamarin <=> Acetone cyanohydrin. Linamarin + H2O <=> Acetone cyanohydrin + beta-D-Glucose (R10040, EC 3.2.1.21). Catalysed by beta-glucosidase: LMH87_004174, LMH87_011147; beta-glucosidase: LMH87_000791, LMH87_002065, LMH87_003019, LMH87_006587, LMH87_008939, LMH87_011036, LMH87_011965.
- 2-Aminoethylphosphonate <=> (2-Amino-1-hydroxyethyl)phosphonate. 2-Aminoethylphosphonate + 2-Oxoglutarate + Oxygen <=> (2-Amino-1-hydroxyethyl)phosphonate + Succinate + CO2 (R10724, EC 1.14.11.46). Catalysed by 2-aminoethylphosphonate dioxygenase: LMH87_001948, LMH87_002500.
- L-Rhamnose <=> L-Rhamnono-1,4-lactone. L-Rhamnose + NADP+ <=> L-Rhamnono-1,4-lactone + NADPH + H+ (R10788, EC 1.1.1.377, 1.1.1.378). Catalysed by L-rhamnose 1-dehydrogenase: LMH87_000967, LMH87_002840.
- Very-long-chain (3R)-3-hydroxyacyl-CoA <=> Very-long-chain 3-oxoacyl-CoA. Very-long-chain (3R)-3-hydroxyacyl-CoA + NADP+ <=> Very-long-chain 3-oxoacyl-CoA + NADPH + H+ (R10826, EC 1.1.1.330). Catalysed by 17beta-estradiol 17-dehydrogenase / very-long-chain 3-oxoacyl-CoA reductase: LMH87_006342, LMH87_010009.
- Very-long-chain (3R)-3-hydroxyacyl-CoA <=> Very-long-chain trans-2,3-dehydroacyl-CoA. Very-long-chain (3R)-3-hydroxyacyl-CoA <=> Very-long-chain trans-2,3-dehydroacyl-CoA + H2O (R10827, EC 4.2.1.134). Catalysed by very-long-chain (3R)-3-hydroxyacyl-CoA dehydratase: LMH87_003752.
- L-Allothreonine <=> L-2-Amino-3-oxobutanoic acid. L-Allothreonine + NADP+ <=> L-2-Amino-3-oxobutanoic acid + NADPH + H+ (R10851, EC 1.1.1.381). Catalysed by 3-hydroxy acid dehydrogenase / malonic semialdehyde reductase: LMH87_000665.
- 1-Phosphatidyl-1D-myo-inositol 3,5-bisphosphate <=> 1-Phosphatidyl-1D-myo-inositol 5-phosphate. 1-Phosphatidyl-1D-myo-inositol 3,5-bisphosphate + H2O <=> 1-Phosphatidyl-1D-myo-inositol 5-phosphate + Orthophosphate (R10928, EC 3.1.3.95). Catalysed by myotubularin-related protein 6/7/8: LMH87_009730.
- (S)-2-Aminobutanoate <=> 2-Oxobutanoate. (S)-2-Aminobutanoate + 2-Oxoglutarate <=> 2-Oxobutanoate + L-Glutamate (R10991, EC 2.6.1.42). Catalysed by branched-chain amino acid aminotransferase: LMH87_000043, LMH87_006722, LMH87_009196, LMH87_010289.
- (S)-2-Aminobutanoate <=> gamma-L-Glutamyl-L-2-aminobutyrate. ATP + L-Glutamate + (S)-2-Aminobutanoate <=> ADP + Orthophosphate + gamma-L-Glutamyl-L-2-aminobutyrate (R10993, EC 6.3.2.2). Catalysed by glutamate---cysteine ligase catalytic subunit: LMH87_000819; glutamate---cysteine ligase regulatory subunit: LMH87_004032.
- gamma-L-Glutamyl-L-2-aminobutyrate <=> Ophthalmate. ATP + gamma-L-Glutamyl-L-2-aminobutyrate + Glycine <=> ADP + Orthophosphate + Ophthalmate (R10994, EC 6.3.2.3). Catalysed by glutathione synthase: LMH87_004186.
- L-Rhamnose <=> L-Rhamnono-1,4-lactone. L-Rhamnose + NAD+ <=> L-Rhamnono-1,4-lactone + NADH + H+ (R10995, EC 1.1.1.378). Catalysed by L-rhamnose 1-dehydrogenase: LMH87_000967, LMH87_002840.
- (R)-Lipoate <=> Enzyme N6-(lipoyl)lysine. ATP + (R)-Lipoate + [Lipoyl-carrier protein]-L-lysine <=> Protein N6-(lipoyl)lysine + AMP + Diphosphate (R11143, EC 6.3.1.20). Catalysed by lipoate---protein ligase: LMH87_003253.
- Isomaltose <=> D-Glucose. Isomaltose + H2O <=> alpha-D-Glucose + D-Glucose (R01718, EC 3.2.1.10). Catalysed by oligo-1,6-glucosidase: LMH87_001719.
- 1-Phosphatidyl-1D-myo-inositol 3,5-bisphosphate <=> 1-Phosphatidyl-1D-myo-inositol 3-phosphate. 1-Phosphatidyl-1D-myo-inositol 3,5-bisphosphate + H2O <=> 1-Phosphatidyl-1D-myo-inositol 3-phosphate + Orthophosphate (R12124, EC 3.1.3.-). Catalysed by phosphatidylinositol 3,5-bisphosphate 5-phosphatase: LMH87_000639.
- Polyprenol <=> Dolichol. Dolichol + NADP+ <=> Polyprenol + NADPH + H+ (R12299, EC 1.3.1.94). Catalysed by 3-oxo-5-alpha-steroid 4-dehydrogenase 3 / polyprenol reductase: LMH87_003550.
- Dolichal <=> ditrans,polycis-Polyprenal. Dolichal + NADP+ <=> ditrans,polycis-Polyprenal + NADPH + H+ (R13444, EC 1.3.1.94). Catalysed by 3-oxo-5-alpha-steroid 4-dehydrogenase 3 / polyprenol reductase: LMH87_003550.
- (R)-Lipoate <=> Lipoylprotein. ATP + (R)-Lipoate + Glycine cleavage system H <=> Lipoylprotein + AMP + Diphosphate (R12433, EC 6.3.1.20). Catalysed by lipoate---protein ligase: LMH87_003253.
- Dihydrolipoate <=> Dihydrolipoyl-AMP. ATP + Dihydrolipoate <=> Dihydrolipoyl-AMP + Diphosphate (R12434). Catalysed by lipoate---protein ligase: LMH87_003253.
- C22972 <=> C22966 + Hexadecanoic acid. C22972 + H2O <=> C22966 + Hexadecanoic acid (R12687, EC 3.-.-.-). Catalysed by GPI inositol-deacylase: LMH87_007010.
- C22966 <=> C22967. C22966 + H2O <=> C22967 + Unsaturated fatty acid (R13395, EC 3.1.1.-). Catalysed by post-GPI attachment to proteins factor 3: LMH87_011463.
- Daidzin <=> Daidzein. Daidzin + H2O <=> Daidzein + beta-D-Glucose (R13051, EC 3.2.1.21). Catalysed by beta-glucosidase: LMH87_000791, LMH87_002065, LMH87_003019, LMH87_006587, LMH87_008939, LMH87_011036, LMH87_011965.
- beta-D-Fructose 2,6-bisphosphate <=> D-Fructose 6-phosphate. ATP + D-Fructose 6-phosphate <=> ADP + beta-D-Fructose 2,6-bisphosphate (R13202, EC 2.7.1.105). Catalysed by 6-phosphofructo-2-kinase: LMH87_011600.
- (GlcN)1 (Man)4 (EtN)1 (P)1 (protein)1 (Cer)1 (Ino-P)1 <=> (GlcN)1 (Man)5 (EtN)1 (P)1 (protein)1 (Cer)1 (Ino-P)1. GDP-D-mannose + G13356 <=> GDP + G13357 (R13393, EC 2.4.1.-). Catalysed by alpha1,3-mannosyltransferase: LMH87_005259.
- Acyl-[acyl-carrier protein] + Malonyl-[acyl-carrier protein] <=> 3-Oxoacyl-[acyl-carrier protein] + CO2 + Acyl-carrier protein (R02768, EC 2.3.1.179). Catalysed by 3-oxoacyl-[acyl-carrier-protein] synthase II: LMH87_003567.

Other genes on the map
- LMH87_010567: hypothetical protein [K00411; EC 7.1.1.8]
- LMH87_007244: hypothetical protein [K00413]
- LMH87_011257: hypothetical protein [K00415]
- LMH87_010990: hypothetical protein [K00416]
- LMH87_007971: uncharacterized protein [K00417]
- LMH87_000072: hypothetical protein [K00418]
- LMH87_011510: hypothetical protein [K00419]
- LMH87_008707: uncharacterized protein [K00507; EC 1.14.19.1]
- LMH87_009989: hypothetical protein [K00507; EC 1.14.19.1]
- LMH87_009613: hypothetical protein [K01535; EC 7.1.2.1]
- LMH87_004976: hypothetical protein [K01549]
- LMH87_004256: hypothetical protein [K02127]
- LMH87_005450: hypothetical protein [K02128]
- LMH87_005057: hypothetical protein [K02132]
- LMH87_009009: uncharacterized protein [K02134]
- LMH87_012318: hypothetical protein [K02135]
- LMH87_003832: hypothetical protein [K02136]
- LMH87_010097: hypothetical protein [K02137]
- LMH87_002205: hypothetical protein [K02138]
- LMH87_000686: hypothetical protein [K02139]
- LMH87_006146: hypothetical protein [K02140]
- LMH87_005199: hypothetical protein [K02141]
- LMH87_010542: hypothetical protein [K02143]
- LMH87_007203: hypothetical protein [K02144]
- LMH87_002423: hypothetical protein [K02145; EC 7.1.2.2]
- LMH87_000247: hypothetical protein [K02146]
- LMH87_011264: hypothetical protein [K02147]
- LMH87_012075: hypothetical protein [K02148]
- LMH87_000632: hypothetical protein [K02149]
- LMH87_002324: hypothetical protein [K02150]
- LMH87_006424: hypothetical protein [K02151]
- LMH87_012015: hypothetical protein [K02152]
- LMH87_007001: hypothetical protein [K02153]
- LMH87_010105: hypothetical protein [K02154]
- LMH87_000842: hypothetical protein [K02155]
- LMH87_009833: hypothetical protein [K02155]
- LMH87_008645: uncharacterized protein [K02258]
- LMH87_005083: hypothetical protein [K02260]
- LMH87_009758: hypothetical protein [K02263]
- LMH87_004264: hypothetical protein [K02264]
- LMH87_003124: hypothetical protein [K02265]
- LMH87_001835: hypothetical protein [K02266]
- LMH87_011577: hypothetical protein [K02267]
- LMH87_009111: uncharacterized protein [K02564; EC 3.5.99.6]
- LMH87_002079: hypothetical protein [K03372; EC 2.3.1.-]
- LMH87_006579: hypothetical protein [K03661]
- LMH87_000702: hypothetical protein [K03885; EC 1.6.5.9]
- LMH87_001850: hypothetical protein [K03885; EC 1.6.5.9]
- LMH87_004191: hypothetical protein [K03885; EC 1.6.5.9]
- LMH87_010799: hypothetical protein [K03885; EC 1.6.5.9]
- LMH87_000687: hypothetical protein [K03937]
- LMH87_004511: hypothetical protein [K03938]
- LMH87_008836: uncharacterized protein [K03939]
- LMH87_002199: hypothetical protein [K03946]
- LMH87_006997: hypothetical protein [K03949]
- LMH87_008871: uncharacterized protein [K03950]
- LMH87_010385: hypothetical protein [K03952]
- LMH87_005774: hypothetical protein [K03953]
- LMH87_005714: hypothetical protein [K03955]
- LMH87_009691: hypothetical protein [K03959]
- LMH87_000086: hypothetical protein [K03963]
- LMH87_010321: hypothetical protein [K03964]
- LMH87_005787: hypothetical protein [K03965]
- LMH87_005772: hypothetical protein [K05289]
- LMH87_006373: hypothetical protein [K05290]
- LMH87_005902: hypothetical protein [K05291]
- LMH87_007066: hypothetical protein [K05292]
- LMH87_006564: hypothetical protein [K05293]
- LMH87_004972: hypothetical protein [K05529; EC 2.4.1.232]
- LMH87_003850: hypothetical protein [K05531; EC 2.4.1.-]
- LMH87_003501: hypothetical protein [K05532; EC 2.4.1.-]
- LMH87_000642: hypothetical protein [K05533; EC 2.4.1.-]
- LMH87_008582: uncharacterized protein [K08738]
- LMH87_010184: hypothetical protein [K10256; EC 1.14.19.6, 1.14.19.22]
- LMH87_005727: hypothetical protein [K11353]
- LMH87_011915: hypothetical protein [K19029; EC 2.7.1.105, 3.1.3.46]
- LMH87_004291: hypothetical protein [K19030; EC 2.7.1.105, 3.1.3.46]
- LMH87_006011: hypothetical protein [K19200]
- LMH87_010763: hypothetical protein [K19200]
- LMH87_003162: hypothetical protein [K21830; EC 3.1.3.75]
- LMH87_010288: hypothetical protein [K22337]
- LMH87_000016: hypothetical protein [K22993; EC 1.14.19.6, 1.14.19.-]
- LMH87_006838: hypothetical protein [K25162]
- LMH87_005430: hypothetical protein [K27881]

Name of this pathway: Metabolic pathways - Akanthomyces muscarius
KEGG pathway amus01100

Modules complete in this genome
- Valine/isoleucine biosynthesis, pyruvate => valine / 2-oxobutanoate => isoleucine (M00019)
- Serine biosynthesis, glycerate-3P => serine (M00020)
- Shikimate pathway, phosphoenolpyruvate + erythrose-4P => chorismate (M00022)
- Tryptophan biosynthesis, chorismate => tryptophan (M00023)
- Phenylalanine biosynthesis, chorismate => phenylpyruvate => phenylalanine (M00024)
- Tyrosine biosynthesis, chorismate => HPP => tyrosine (M00025)
- GABA (gamma-Aminobutyrate) shunt (M00027)
- C10-C20 isoprenoid biosynthesis, non-plant eukaryotes (M00367)
- Histidine biosynthesis, PRPP => histidine (M00026)
- Ornithine biosynthesis, glutamate => ornithine (M00028)
- Lysine biosynthesis, AAA pathway, 2-oxoglutarate => 2-aminoadipate => lysine (M00030)
- Adenine ribonucleotide biosynthesis, IMP => ADP,ATP (M00049)
- Guanine ribonucleotide biosynthesis, IMP => GDP,GTP (M00050)
- De novo pyrimidine biosynthesis, glutamine (+ PRPP) => UMP (M00051)
- Pyrimidine ribonucleotide biosynthesis, UMP => UDP/UTP,CDP/CTP (M00052)
- Polyamine biosynthesis, arginine => ornithine => putrescine (M00134)
- Formaldehyde assimilation, xylulose monophosphate pathway (M00344)
- Deoxyribonucleotide biosynthesis, ADP/GDP/CDP/UDP => dATP/dGTP/dCTP/dUTP (M00053)
- Leucine degradation, leucine => acetoacetate + acetyl-CoA (M00036)
- beta-Oxidation, acyl-CoA synthesis (M00086)
- C1-unit interconversion, eukaryotes (M00141)
- N-glycan precursor biosynthesis (M00055)
- Cysteine biosynthesis, homocysteine + serine => cysteine (M00338)
- Tyrosine degradation, tyrosine => homogentisate (M00044)
- NADH dehydrogenase (ubiquinone) Fe-S protein/flavoprotein complex, mitochondria (M00143)
- Succinate dehydrogenase (ubiquinone) (M00148)
- Citrate cycle, first carbon oxidation, oxaloacetate => 2-oxoglutarate (M00010)
- Citrate cycle, second carbon oxidation, 2-oxoglutarate => oxaloacetate (M00011)
- Glyoxylate cycle (M00012)
- Glycolysis, core module involving three-carbon compounds (M00002)
- Gluconeogenesis, oxaloacetate => fructose-6P (M00003)
- Pentose phosphate pathway (Pentose phosphate cycle) (M00004)
- PRPP biosynthesis, ribose-5P => PRPP (M00005)
- Lysine biosynthesis, 2-oxoglutarate => 2-oxoadipate (M00433)
- Pentose phosphate pathway, oxidative phase, glucose-6P => ribulose-5P (M00006)
- Glycolysis (Embden-Meyerhof pathway), glucose => pyruvate (M00001)
- Glutathione biosynthesis, glutamate => glutathione (M00118)
- Fatty acid elongation in endoplasmic reticulum (M00415)
- Pentose phosphate pathway, non-oxidative phase, fructose-6P => ribose-5P (M00007)
- Citrate cycle (TCA cycle, Krebs cycle) (M00009)
- Ergocalciferol biosynthesis, FPP => ergosterol/ergocalciferol (M00102)
- Malonate semialdehyde pathway, propanoyl-CoA => acetyl-CoA (M00013)
- Proline biosynthesis, glutamate => proline (M00015)
- Methionine biosynthesis, aspartate => homoserine => methionine (M00017)
- Threonine biosynthesis, aspartate => homoserine => threonine (M00018)
- Biotin biosynthesis, pimeloyl-ACP/CoA => biotin (M00123)
- C5 isoprenoid biosynthesis, mevalonate pathway (M00095)
- Acylglycerol degradation (M00098)
- Sphingosine biosynthesis (M00099)
- Sphingosine degradation (M00100)
- Assimilatory sulfate reduction, sulfate => H2S (M00176)
- UDP-Glc biosynthesis, Glc => UDP-Glc (M00549)
- Glycine cleavage system (M00621)
- Galacturonate degradation, fungi, galacturonate => glycerol (M00630)
- Galactose degradation, Leloir pathway, galactose => alpha-D-glucose-1P (M00632)
- Assimilatory nitrate reduction, nitrate => ammonia (M00531)
- UDP-Gal biosynthesis, Gal => UDP-Gal (M00554)
- N-glycosylation by oligosaccharyltransferase (M00072)
- N-glycan precursor trimming (M00073)
- Isoleucine biosynthesis, threonine => 2-oxobutanoate => isoleucine (M00570)
- Leucine biosynthesis, 2-oxoisovalerate => 2-oxoisocaproate (M00432)
- Fatty acid biosynthesis, initiation (M00082)
- Fatty acid biosynthesis, elongation (M00083)
- Pyruvate oxidation, pyruvate => acetyl-CoA (M00307)
- beta-Oxidation (M00087)
- Triacylglycerol biosynthesis (M00089)
- Phosphatidylcholine (PC) biosynthesis, PE => PC (M00091)
- Phosphatidylethanolamine (PE) biosynthesis, ethanolamine => PE (M00092)
- Phosphatidylethanolamine (PE) biosynthesis, PA => PS => PE (M00093)
- Ceramide biosynthesis (M00094)
- Heme biosynthesis, animals and fungi, glycine => heme (M00868)
- Arginine biosynthesis, ornithine => arginine (M00844)
- Glycogen degradation, glycogen => glucose-6P (M00855)
- Glycogen biosynthesis, glucose-1P => glycogen/starch (M00854)
- Lipoic acid biosynthesis, eukaryotes, octanoyl-ACP => dihydrolipoyl-H (M00882)
- Molybdenum cofactor biosynthesis, GTP => molybdenum cofactor (M00880)
- UDP-GlcNAc biosynthesis, eukaryotes, Fru-6P => UDP-GlcNAc (M00892)
- Pyrimidine deoxyribonucleotide biosynthesis, UDP => dTTP (M00938)
- NAD biosynthesis, tryptophan => quinolinate => NAD (M00912)
- Pyridoxal phosphate biosynthesis, R5P + glyceraldehyde-3P + glutamine => pyridoxal-P (M00916)
- Thiamine biosynthesis, pyridoxal-5P => TMP/thiamine/TPP (M00898)
- Ergothioneine biosynthesis, fungi, histidine => ergothioneine (M01061)
- Ferricrocin biosynthesis, ornithine => ferricrocin (M01070)
- UDP-Galf biosynthesis, UDP-Glc => UDP-Galf (M01004)
- GDP-Man biosynthesis, Man => GDP-Man (M01015)
- GDP-Man biosynthesis, Fru-6P => GDP-Man (M01000)
